One subsystem of AGORA2 Escherichia coli MP020980 1, a genome-scale metabolic model of Escherichia coli MP020980 1, version 2.01: 8 reactions and 20 genes.

- 4-Aminobutanal + Water + Nicotinamide adenine dinucleotide => 4-Aminobutanoate + 2 proton + Nicotinamide adenine dinucleotide - reduced in the cytosol. Aminobutyraldehyde Dehydrogenase (EC 1.2.1.-, 1.2.1.19, 1.2.1.3), encoded by (WP_000183978.1 or WP_000115944.1 or WP_000153502.1 or WP_001075711.1) or ECMP0209801_RS10725 or (ECMP0209801_RS21705 or WP_003580122.1 or WP_001289176.1) or ECMP0209801_RS10575.
- 4-Aminobutanal + Water + Nicotinamide adenine dinucleotide phosphate <=> 4-Aminobutanoate + 2 proton + Nicotinamide adenine dinucleotide phosphate - reduced in the cytosol. 4-Aminobutyraldehyde:nad[c]+ oxidoreductase (EC 1.2.1.3), encoded by WP_000183978.1 or WP_000115944.1 or WP_000153502.1 or WP_001075711.1.
- L-aspartate + proton => beta-alanine + Carbon dioxide in the cytosol. Aspartate 1-Decarboxylase (EC 4.1.1.11, 4.1.1.15), encoded by 1125638.3.617.peg.
- Anserine + Water <=> 3-Methylhistidine + beta-alanine in the cytosol. beta-Alanyl-N(pai)-methyl-L-histidine hydrolase, encoded by WP_000444561.1.
- beta-Alanopine + Water + Nicotinamide adenine dinucleotide <=> beta-alanine + proton + Nicotinamide adenine dinucleotide - reduced + Pyruvate in the cytosol. N-(D-1-carboxyethyl)-beta-alanine:NAD+ oxidoreductase(beta-alanine-forming), encoded by WP_000781810.1 or ECMP0209801_RS02875 or WP_001566069.1 or ECMP0209801_RS22770.
- Water + N-Acetyl-beta-alanine <=> Acetate + beta-alanine in the cytosol. N-Acetyl-beta-alanine amidohydrolase, encoded by WP_001324786.1 or ECMP0209801_RS06110 or WP_000271153.1.
- beta-Alanyl-CoA <=> proton + Ammonium + acryloyl-CoA(4-) in the cytosol. beta-Alanyl-CoA cmmonia-lyase, encoded by ECMP0209801_RS25485 or WP_001402679.1.
- beta-Aminopropion aldehyde + Water + Nicotinamide adenine dinucleotide => beta-alanine + 2 proton + Nicotinamide adenine dinucleotide - reduced in the cytosol. Beta-Aminopropion Aldehyde:NAD+ Oxidoreductase, encoded by (WP_000183978.1 or WP_000115944.1 or WP_001075711.1 or WP_000153502.1) or ECMP0209801_RS10575.

Subsystem: Beta-alanine metabolism